Path2Models BMID000000140794: Tyrosine metabolism
Organism: Thermotoga naphthophila (strain ATCC BAA-489 / DSM 13996 / JCM 10882 / RKU-10)
4 reactions and 4 genes.
The model assigns no subsystems; reactions are grouped by the KEGG pathway of their KEGG reaction, so a group may be only a fragment of its pathway. Arrows are two-way because the pipeline did not curate directions.

- 3,4-dihydroxyphenylethyleneglycol + NAD(+) ⇌ H(+) + NADH(2-) + 3,4-dihydroxymandelaldehyde in the intracellular. 3,4-dihydroxyphenylethyleneglycol:NAD+ oxidoreductase (EC 1.1.1.1), encoded by Tnap_0741.
- 2-oxoglutarate + L-tyrosine zwitterion ⇌ 3-(4-hydroxyphenyl)pyruvate + L-glutamate in the intracellular. L-tyrosine:2-oxoglutarate aminotransferase (EC 2.6.1.1, 2.6.1.5, 2.6.1.57, 2.6.1.9), encoded by Tnap_1108 or Tnap_1539 or Tnap_1724.
- H(+) + H2O + dioxygen + L-tyrosine zwitterion ⇌ H(+) + NH4(+) + 3-(4-hydroxyphenyl)pyruvate + hydrogen peroxide in the intracellular. L-Tyrosine:oxygen oxidoreductase (deaminating) (EC 1.4.3.2), encoded by Tnap_1108 or Tnap_1539 or Tnap_1724.
- pyruvate + L-tyrosine zwitterion ⇌ 3-(4-hydroxyphenyl)pyruvate + L-alanine zwitterion in the intracellular. L-tyrosine:pyruvate aminotransferase (EC 2.6.1.58), encoded by Tnap_1108 or Tnap_1539 or Tnap_1724.

Genes: Tnap_0741, Tnap_1108, Tnap_1539, Tnap_1724